# De Novo Triacylglycerol Biosynthesis TG(22:4(7Z,10Z,13Z,16Z)/18:4(6Z,9Z,12Z,15Z)/20:5(5Z,8Z,11Z,14Z,17Z)) (PW159301)

Organism: Bos taurus
Category: Metabolic
Propagated by homology from PW026276

## Summary
A triglyceride (TG, triacylglycerol, TAG, or triacylglyceride) is an ester derived from glycerol and three fatty acids. Triglycerides are the main constituents of body fat in humans and other animals, as well as vegetable fat. They are also present in the blood to enable the bidirectional transference of adipose fat and blood glucose from the liver, and are a major component of human skin oils. (Wikipedia) De novo biosynthesis of triglycerides is also known as the phosphatidic acid pathway, and it is mainly associated with the liver and adipose tissue. All membrane-localized enzymes are coloured dark green in the image. First, dihydroxyacetone phosphate (or glycerone phosphate) from glycolysis is used by the cytosolic enzyme glycerol-3-phosphate dehydrogenase [NAD(+)] to synthesize sn-glycerol 3-phosphate. Second, the mitochondrial outer membrane enzyme glycerol-3-phosphate acyltransferase esterifies an acyl-group to the sn-1 position of sn-glycerol 3-phosphate to form 1-acyl-sn-glycerol 3-phosphate (lysophosphatidic acid or LPA). The next three steps are localized to the endoplasmic reticulum membrane. The enzyme 1-acyl-sn-glycerol-3-phosphate acyltransferase converts LPA into phosphatidic acid (1,2-diacyl-sn-glycerol 3-phosphate) by esterifying an acyl-group to the sn-2 position of the glycerol backbone. Next, magnesium-dependent phosphatidate phosphatase catalyzes the conversion of phosphatidic acid into diacylglycerol. Last, the enzyme diacylglycerol O-acyltransferase synthesizes triacylglycerol from diacylglycerol and a fatty acyl-CoA.

## Reactions among these elements
1. Dihydroxyacetone phosphate + NADH => Glycerol 3-phosphate + NAD; enzyme: Glycerol-3-phosphate dehydrogenase [NAD(+)], cytoplasmic (GPD1)
2. Adrenoyl-CoA + Glycerol 3-phosphate => Coenzyme A + LysoPA(22:4(7Z,10Z,13Z,16Z)/0:0); enzyme: Glycerol-3-phosphate acyltransferase (GNPAT)
3. LysoPA(22:4(7Z,10Z,13Z,16Z)/0:0) + Stearidonoyl-CoA => Coenzyme A + PA(22:4(7Z,10Z,13Z,16Z)/18:4(6Z,9Z,12Z,15Z)); enzyme: 1-Acyl-sn-glycerol-3-phosphate acyltransferase
4. PA(22:4(7Z,10Z,13Z,16Z)/18:4(6Z,9Z,12Z,15Z)) + Water => DG(22:4(7Z,10Z,13Z,16Z)/18:4(6Z,9Z,12Z,15Z)/0:0) + Phosphate; enzyme: Phosphatidate phosphatase
5. DG(22:4(7Z,10Z,13Z,16Z)/18:4(6Z,9Z,12Z,15Z)/0:0) + Eicosapentaenoyl-CoA => TG(22:4(7Z,10Z,13Z,16Z)/18:4(6Z,9Z,12Z,15Z)/20:5(5Z,8Z,11Z,14Z,17Z)) + Coenzyme A; enzyme: Diacylglycerol O-acyltransferase

## Proteins
Glycerol-3-phosphate dehydrogenase [NAD(+)], cytoplasmic (GPD1, Q5EA88)

## Metabolites
Adrenoyl-CoA; Coenzyme A; DG(22:4(7Z,10Z,13Z,16Z)/18:4(6Z,9Z,12Z,15Z)/0:0); Dihydroxyacetone phosphate; Eicosapentaenoyl-CoA; Glycerol 3-phosphate; Hydrogen Ion; LysoPA(22:4(7Z,10Z,13Z,16Z)/0:0); NAD; NADH; PA(22:4(7Z,10Z,13Z,16Z)/18:4(6Z,9Z,12Z,15Z)); Phosphate; Stearidonoyl-CoA; TG(22:4(7Z,10Z,13Z,16Z)/18:4(6Z,9Z,12Z,15Z)/20:5(5Z,8Z,11Z,14Z,17Z)); Water